# Cardiolipin Biosynthesis CL(18:0/16:0/20:4(5Z,8Z,11Z,14Z)/18:0) (SMP0078152, PW079168)

Organism: Bos taurus
Category: Metabolic

## Summary
Cardiolipin (CL) is an important component of the inner mitochondrial membrane where it constitutes about 20% of the total lipid composition. It is essential for the optimal function of numerous enzymes that are involved in mitochondrial energy metabolism. (Wikipedia) Cardiolipin biosynthesis occurs mainly in the mitochondria, but there also exists an alternative synthesis route for CDP-diacylglycerol that takes place in the endoplasmic reticulum. This second route may supplement this pathway. All membrane-localized enzymes are coloured dark green in the image. First, dihydroxyacetone phosphate (or glycerone phosphate) from glycolysis is used by the cytosolic enzyme glycerol-3-phosphate dehydrogenase [NAD(+)] to synthesize sn-glycerol 3-phosphate. Second, the mitochondrial outer membrane enzyme glycerol-3-phosphate acyltransferase esterifies an acyl-group to the sn-1 position of sn-glycerol 3-phosphate to form 1-acyl-sn-glycerol 3-phosphate (lysophosphatidic acid or LPA). Third, the enzyme 1-acyl-sn-glycerol-3-phosphate acyltransferase converts LPA into phosphatidic acid (PA or 1,2-diacyl-sn-glycerol 3-phosphate) by esterifying an acyl-group to the sn-2 position of the glycerol backbone. PA is then transferred to the inner mitochondrial membrane to continue cardiolipin synthesis. Fourth, magnesium-dependent phosphatidate cytidylyltransferase catalyzes the conversion of PA into CDP-diacylglycerol. Fifth, CDP-diacylglycerol--glycerol-3-phosphate 3-phosphatidyltransferase synthesizes phosphatidylglycerophosphate (PGP). Sixth, phosphatidylglycerophosphatase and protein-tyrosine phosphatase dephosphorylates PGP to form phosphatidylglycerol (PG). Last, cardiolipin synthase catalyzes the synthesis of cardiolipin by transferring a phosphatidyl group from a second CDP-diacylglycerol to PG. It requires a divalent metal cation cofactor.

## Reactions
1. NADH + Dihydroxyacetone phosphate + Hydrogen Ion => NAD + Glycerol 3-phosphate; catalysed by Glycerol-3-phosphate dehydrogenase [NAD(+)], cytoplasmic (GPD1)
2. Stearoyl-CoA + Glycerol 3-phosphate => Coenzyme A + LPA(18:0/0:0); catalysed by Dihydroxyacetone phosphate acyltransferase (GNPAT)
3. LPA(18:0/0:0) + Palmityl-CoA => Coenzyme A + PA(18:0/16:0); catalysed by 1-acyl-sn-glycerol-3-phosphate acyltransferase delta (AGPAT4)
4. Transport: PA(18:0/16:0) [Mitochondrial Outer Membrane] => PA(18:0/16:0) [Mitochondrial Inner Membrane]
5. Cytidine triphosphate + PA(18:0/16:0) => Pyrophosphate + CDP-DG(18:0/16:0); catalysed by Phosphatidate cytidylyltransferase 2 (CDS2); EC 2.7.7.41
6. CDP-DG(18:0/16:0) + Glycerol 3-phosphate => Cytidine monophosphate + PGP(18:0/16:0); catalysed by CDP-diacylglycerol--glycerol-3-phosphate 3-phosphatidyltransferase, mitochondrial (PGS1); EC 2.7.8.5
7. Water + PGP(18:0/16:0) => PG(18:0/16:0) + Phosphate; catalysed by Protein tyrosine phosphatase, mitochondrial 1 (PTPMT1)
8. CDP-DG(20:4(5Z,8Z,11Z,14Z)/18:0) + PG(18:0/16:0) => Cytidine monophosphate + CL(18:0/16:0/20:4(5Z,8Z,11Z,14Z)/18:0); catalysed by CRLS1 protein (CRLS1)

## Linked pathways
Glycolysis via Dihydroxyacetone phosphate

## Proteins
Glycerol-3-phosphate dehydrogenase [NAD(+)], cytoplasmic (GPD1, Q5EA88); Phosphatidate cytidylyltransferase 2 (CDS2, A0JNC1); Dihydroxyacetone phosphate acyltransferase (GNPAT, A4IF87); CDP-diacylglycerol--glycerol-3-phosphate 3-phosphatidyltransferase, mitochondrial (PGS1, Q2KJ28); CRLS1 protein (CRLS1, A5PJS7); Protein tyrosine phosphatase, mitochondrial 1 (PTPMT1, Q2NKZ7); 1-acyl-sn-glycerol-3-phosphate acyltransferase delta (AGPAT4, Q5E9R2)

## Metabolites
CDP-DG(18:0/16:0); CDP-DG(20:4(5Z,8Z,11Z,14Z)/18:0); CL(18:0/16:0/20:4(5Z,8Z,11Z,14Z)/18:0); Coenzyme A; Cytidine monophosphate; Cytidine triphosphate; Dihydroxyacetone phosphate; Glycerol 3-phosphate; Hydrogen Ion; LPA(18:0/0:0); NAD; NADH; PA(18:0/16:0); PG(18:0/16:0); PGP(18:0/16:0); Palmityl-CoA; Phosphate; Pyrophosphate; Stearoyl-CoA; Water